AGORA2 Helicobacter pylori Hp A 9: Methane metabolism
Organism: Helicobacter pylori Hp A 9
3 reactions and 2 genes.
Reactions are grouped by the subsystem they have in other AGORA2 strains.

1. alpha,beta-Dihydroxyethyl-TPP:formaldehyde glycolaldehydetransferase
   alpha,beta-Dihydroxyethyl-ThDP + formaldehyde <-> glycerone + H+ + Thiamine diphosphate  (cytoplasm)
   Genes: WP_001877485.1

2. D-Xylulose-5-phosphate:formaldehyde glycolaldehydetransferase
   formaldehyde + D-xylulose 5-phosphate(2-) <-> glycerone + Glyceraldehyde 3-phosphate  (cytoplasm)
   Genes: WP_001877485.1

3. 5,10-Methylenetetrahydromethanopterin: NADP+ Oxidoreductase
   5,10-Methylenetetrahydromethanopterin + NADP+ <-> 5,10-Methenyl-5,6,7,8-tetrahydromethanopterin + NADPH  (cytoplasm)
   Genes: WP_001169320.1

Genes: WP_001877485.1, WP_001169320.1